One subsystem of SRR9220241.asm1 (Gibbons-Lab/2021_microbiome_course_data), a genome-scale metabolic model of an organism or community that the file does not name: 14 reactions and 11 genes.
The model file names no subsystems; reactions are grouped by the subsystem or pathway that their identifiers have in BiGG, VMH, KEGG or MetaCyc, so a group may be only a fragment of its pathway.

- Allantoate + H2O ⇌ (-)-Ureidoglycolate + Urea in the cytosol. Allantoate amidinohydrolase  reversible (EC 3.5.3.4), no gene assigned. Rhea 11016, 11017; KEGG R02422; MetaNetX MNXR95767.
- ATP + Alpha-D-Ribose 5-phosphate ⇌ AMP + H+ + 5-Phospho-alpha-D-ribose 1-diphosphate in the cytosol. Phosphoribosylpyrophosphate synthetase (EC 2.7.6.1), encoded by k141_0_475 or k141_16_32. MetaNetX MNXR103215.
- ATP + 5-Phospho-alpha-D-ribose 1-diphosphate → Diphosphate + 1-(5-Phosphoribosyl)-ATP in the cytosol. ATP phosphoribosyltransferase (EC 2.4.2.17), encoded by k141_0_456. Rhea 18473, 18474; KEGG R01071; MetaNetX MNXR96132.
- H2O + 1-(5-Phosphoribosyl)-ATP → H+ + Diphosphate + 1-(5-Phosphoribosyl)-AMP in the cytosol. Phosphoribosyl-ATP pyrophosphatase (EC 3.6.1.31), encoded by k141_0_457 or k141_0_463 or k141_9_162. Rhea 22828, 22829; KEGG R04035; MetaNetX MNXR103155.
- H2O + 1-(5-Phosphoribosyl)-AMP → 1-(5-Phosphoribosyl)-5-[(5-phosphoribosylamino)methylideneamino]imidazole-4-carboxamide in the cytosol. Phosphoribosyl-AMP cyclohydrolase (EC 3.5.4.19), encoded by k141_0_463 or k141_9_162. Rhea 20049, 20050; KEGG R04037; MetaNetX MNXR103154.
- 1-(5-Phosphoribosyl)-5-[(5-phosphoribosylamino)methylideneamino]imidazole-4-carboxamide ⇌ 5-[(5-phospho-1-deoxyribulos-1-ylamino)methylideneamino]-1-(5-phosphoribosyl)imidazole-4-carboxamide in the cytosol. 1-(5-phosphoribosyl)-5-[(5-phosphoribosylamino)methylideneamino)imidazole-4-carboxamide isomerase (EC 5.3.1.16), encoded by k141_9_157. Rhea 15469, 15470; KEGG R04640; MetaNetX MNXR103169.
- L-Glutamine + 5-[(5-phospho-1-deoxyribulos-1-ylamino)methylideneamino]-1-(5-phosphoribosyl)imidazole-4-carboxamide → 5-Amino-1-(5-Phospho-D-ribosyl)imidazole-4-carboxamide + D-erythro-1-(Imidazol-4-yl)glycerol 3-phosphate + L-Glutamate + H+ in the cytosol. Imidazole-glycerol-3-phosphate synthase (EC 2.4.2.-, 4.1.3.-), encoded by k141_0_464 or (k141_0_464 and k141_9_158). Rhea 24793, 24794; KEGG R04558; MetaNetX MNXR100811.
- D-erythro-1-(Imidazol-4-yl)glycerol 3-phosphate → H2O + 3-(Imidazol-4-yl)-2-oxopropyl phosphate in the cytosol. Imidazoleglycerol-phosphate dehydratase (EC 4.2.1.19), encoded by k141_9_160. Rhea 11040, 11041; KEGG R03457; MetaNetX MNXR100813.
- L-Glutamate + 3-(Imidazol-4-yl)-2-oxopropyl phosphate → 2-Oxoglutarate + L-Histidinol phosphate in the cytosol. Histidinol-phosphate transaminase (EC 2.6.1.9), encoded by k141_9_161. Rhea 23744, 23745; KEGG R03243; MetaNetX MNXR95852.
- H2O + L-Histidinol phosphate → L-Histidinol + Phosphate in the cytosol. Histidinol-phosphatase (EC 3.1.3.15), encoded by k141_9_160. Rhea 14465, 14466; KEGG R03013; MetaNetX MNXR100642.
- H2O + L-Histidinol + 2 Nicotinamide adenine dinucleotide → 3 H+ + L-Histidine + 2 Nicotinamide adenine dinucleotide - reduced in the cytosol. Histidinol dehydrogenase, cytosol (EC 1.1.1.23), encoded by k141_9_162. Rhea 20641, 20642; KEGG R01158; MetaNetX MNXR100587.
- H2O + L-Histidinol + 2 Nicotinamide adenine dinucleotide → 3 H+ + L-Histidine + 2 Nicotinamide adenine dinucleotide - reduced in the cytosol. Histidinol dehydrogenase (EC 1.1.1.23), encoded by k141_9_162. Rhea 20641, 20642; KEGG R01158; MetaNetX MNXR100587.
- L-Histidinol + Nicotinamide adenine dinucleotide ⇌ H+ + L-histidinal + Nicotinamide adenine dinucleotide - reduced in the cytosol. Histidinol dehydrogenase step (Histidinal forming), encoded by k141_9_162.
- H2O + L-histidinal + Nicotinamide adenine dinucleotide → 2 H+ + L-Histidine + Nicotinamide adenine dinucleotide - reduced in the cytosol. Histidinol dehydrogenase (histidine forming), encoded by k141_9_162.

Subsystem: Histidine metabolism